AGORA2 Thalassobacillus massiliensis TM 1: genome-scale metabolic model of Thalassobacillus massiliensis TM 1 (version 2.01)
AGORA2 reconstructs the metabolism of human-associated microbes: drafts from KBase/ModelSEED refined with the DEMETER pipeline (Heinken et al. 2023, PMID 36658342).

The model has 1333 reactions, 1155 metabolites and 1044 genes. Metabolites by compartment: cytosol 1015, extracellular space 140.

Subsystems (reactions, genes):
- Transport, extracellular: 155, 161
- Exchange/demand reaction: 149, 116
- Glycerophospholipid metabolism: 144, 19
- Fatty acid synthesis: 118, 42
- Nucleotide interconversion: 53, 35
- Cell wall biosynthesis: 51, 22
- Valine, leucine, and isoleucine metabolism: 40, 52
- Glycolysis/gluconeogenesis: 28, 43
- Glycine, serine, alanine, and threonine metabolism: 28, 36
- Arginine and proline metabolism: 25, 32
- Pyrimidine synthesis: 23, 17
- Citric acid cycle: 22, 23
- Methionine and cysteine metabolism: 22, 22
- Folate metabolism: 22, 17
- Pyruvate metabolism: 21, 40
- Pentose phosphate pathway: 21, 22
- Starch and sucrose metabolism: 20, 19
- Ubiquinone and other terpenoid-quinone biosynthesis: 19, 7
- Vitamin B12 metabolism: 18, 10
- Peptide metabolism: 18, 6
- Reactions with no subsystem: 17, 47
- Histidine metabolism: 16, 26
- NAD metabolism: 15, 13
- Pyrimidine catabolism: 14, 7
- Terpenoid backbone biosynthesis: 14, 8
- Phenylalanine metabolism: 14, 13
- Tryptophan metabolism: 13, 18
- Glyoxylate and dicarboxylate metabolism: 13, 24
- Aminosugar metabolism: 12, 16
- Purine synthesis: 12, 13
- Vitamin B2 metabolism: 12, 12
- Pentose and glucuronate interconversions: 10, 13
- Purine catabolism: 10, 11
- Glutamate metabolism: 10, 14
- CoA synthesis: 10, 11
- Heme synthesis: 10, 11
- Alanine and aspartate metabolism: 9, 13
- Vitamin B6 metabolism: 8, 12
- Propanoate metabolism: 8, 19
- Fatty acid oxidation: 8, 11
- Thiamine metabolism: 8, 16
- Butanoate metabolism: 7, 18
- Lysine metabolism: 6, 5
- Fructose and mannose metabolism: 6, 10
- Inositol phosphate metabolism: 5, 4
- Tyrosine metabolism: 5, 7
- Beta-alanine metabolism: 5, 12
- Urea cycle: 5, 7
- Unassigned: 5, 6
- Glutathione metabolism: 4, 8
- Nucleotide salvage pathway: 4, 4
- Cholesterol metabolism: 4, 4
- Biotin metabolism: 3, 6
- Galactose metabolism: 3, 6
- Sulfur metabolism: 3, 12
- ROS detoxification: 3, 11
- Aminobenzoate degradation: 2, 4
- Methane metabolism: 2, 2
- Others: 2, 4
- Nucleotide sugar metabolism: 2, 4
- tRNA Charging: 2, 2
- Lipopolysaccharide biosynthesis: 2, 2
- Nitrogen metabolism: 2, 1
- Plant polysaccharide degradation: 2, 4
- Carbon fixation pathways in prokaryotes: 1, 7
- Tetrahydrobiopterin metabolism: 1, 1
- Miscellaneous: 1, 2
- Squalene and cholesterol synthesis: 1, 2
- Naphthalene degradation: 1, 1
- Oxidative phosphorylation: 1, 1
- Lipoate metabolism: 1, 1
- Biosynthesis of siderophore group nonribosomal peptides: 1, 1
- Selenoamino acid metabolism: 1, 1